Biosynthesis of secondary metabolites - Histoplasma mississippiense (part 3 of 3)
KEGG pathway aje01110
Organism: Histoplasma mississippiense (Eukaryotes > Fungi > Ascomycetes > Eurotiomycetes)
Projected from a reference pathway through KEGG orthologs, so not all of it need apply to this organism.

Further reactions:
* N-Acetyl-L-glutamate 5-semialdehyde <=> N-Acetyl-L-glutamate 5-phosphate. N-Acetyl-L-glutamate 5-semialdehyde + Orthophosphate + NADP+ <=> N-Acetyl-L-glutamate 5-phosphate + NADPH + H+ (R03443, EC 1.2.1.38). Catalysed by N-acetyl-gamma-glutamyl-phosphate reductase / acetylglutamate kinase: HCAG_05073.
* L-Ornithine <=> Putrescine. L-Ornithine <=> Putrescine + CO2 (R00670, EC 4.1.1.17). Catalysed by ornithine decarboxylase: HCAG_06269.
* N-Methylputrescine <=> 1-Methylpyrrolinium. N-Methylputrescine + Oxygen + H+ <=> 1-Methylpyrrolinium + Hydrogen peroxide + Ammonia (R04027, EC 1.4.3.21). Catalysed by primary-amine oxidase: HCAG_01864, HCAG_07191, HCAG_07301, HCAG_07466.
* S-Adenosylmethioninamine + Putrescine <=> Spermidine. S-Adenosylmethioninamine + Putrescine <=> 5'-Methylthioadenosine + Spermidine (R01920, EC 2.5.1.16). Catalysed by spermidine synthase: HCAG_04999.
* sn-Glycerol 3-phosphate <=> Glycerone phosphate. sn-Glycerol 3-phosphate + NAD+ <=> Glycerone phosphate + NADH + H+ (R00842, EC 1.1.1.8). Catalysed by glycerol-3-phosphate dehydrogenase (NAD+): HCAG_03267.
* sn-Glycerol 3-phosphate <=> Glycerone phosphate. sn-Glycerol 3-phosphate + FAD <=> Glycerone phosphate + FADH2 (R00848, EC 1.1.5.3). Catalysed by glycerol-3-phosphate dehydrogenase: HCAG_01207, HCAG_02011.
* sn-Glycerol 3-phosphate <=> 1-Acyl-sn-glycerol 3-phosphate. sn-Glycerol 3-phosphate + Acyl-CoA <=> 1-Acyl-sn-glycerol 3-phosphate + CoA (R00851, EC 2.3.1.15). Catalysed by glycerol-3-phosphate O-acyltransferase / dihydroxyacetone phosphate acyltransferase: HCAG_01573, HCAG_06726.
* D-Ribulose 5-phosphate <=> D-Xylulose 5-phosphate (R01529, EC 5.1.3.1). Catalysed by ribulose-phosphate 3-epimerase: HCAG_08275.
* 3-Methoxy-4-hydroxy-5-polyprenylbenzoate <=> 2-Polyprenyl-6-methoxyphenol. 3-Methoxy-4-hydroxy-5-polyprenylbenzoate <=> 2-Polyprenyl-6-methoxyphenol + CO2 (R08772, EC 4.1.1.130). Catalysed by 4-hydroxy-3-methoxy-5-polyprenylbenzoate decarboxylase: HCAG_01569.
* 2-Polyprenyl-6-methoxy-1,4-benzoquinone <=> 2-Polyprenyl-3-methyl-6-methoxy-1,4-benzoquinone. 2-Polyprenyl-6-methoxy-1,4-benzoquinone + S-Adenosyl-L-methionine <=> 2-Polyprenyl-3-methyl-6-methoxy-1,4-benzoquinone + S-Adenosyl-L-homocysteine (R08774). Catalysed by 2-methoxy-6-polyprenyl-1,4-benzoquinol methylase: HCAG_05752.
* 2-Polyprenyl-3-methyl-6-methoxy-1,4-benzoquinone <=> 2-Polyprenyl-3-methyl-5-hydroxy-6-methoxy-1,4-benzoquinone. 2-Polyprenyl-3-methyl-6-methoxy-1,4-benzoquinone + NADH + Oxygen <=> 2-Polyprenyl-3-methyl-5-hydroxy-6-methoxy-1,4-benzoquinone + NAD+ + H2O (R13408, EC 1.14.13.253). Catalysed by 3-demethoxyubiquinone 3-hydroxylase (NADH): HCAG_08844.
* D-Fructose 6-phosphate <=> D-Fructose 1,6-bisphosphate. ATP + D-Fructose 6-phosphate <=> ADP + D-Fructose 1,6-bisphosphate (R00756, EC 2.7.1.11). Catalysed by 6-phosphofructokinase 1: HCAG_07552.
* D-Fructose 1,6-bisphosphate <=> Glycerone phosphate + D-Glyceraldehyde 3-phosphate (R01068, EC 4.1.2.13). Catalysed by fructose-bisphosphate aldolase, class II: HCAG_00010.
* D-Glyceraldehyde 3-phosphate <=> 3-Phospho-D-glyceroyl phosphate. D-Glyceraldehyde 3-phosphate + Orthophosphate + NAD+ <=> 3-Phospho-D-glyceroyl phosphate + NADH + H+ (R01061, EC 1.2.1.12). Catalysed by glyceraldehyde 3-phosphate dehydrogenase (phosphorylating): HCAG_04910.
* D-Glyceraldehyde 3-phosphate + D-Fructose 6-phosphate <=> D-Erythrose 4-phosphate + D-Xylulose 5-phosphate. D-Fructose 6-phosphate + D-Glyceraldehyde 3-phosphate <=> D-Erythrose 4-phosphate + D-Xylulose 5-phosphate (R01067, EC 2.2.1.1). Catalysed by transketolase: HCAG_05000.
* D-Glyceraldehyde 3-phosphate + Sedoheptulose 7-phosphate <=> D-Xylulose 5-phosphate + D-Ribose 5-phosphate. Sedoheptulose 7-phosphate + D-Glyceraldehyde 3-phosphate <=> D-Ribose 5-phosphate + D-Xylulose 5-phosphate (R01641, EC 2.2.1.1). Catalysed by transketolase: HCAG_05000.
* D-Ribose 5-phosphate <=> 5-Phospho-alpha-D-ribose 1-diphosphate. ATP + D-Ribose 5-phosphate <=> AMP + 5-Phospho-alpha-D-ribose 1-diphosphate (R01049, EC 2.7.6.1). Catalysed by ribose-phosphate pyrophosphokinase: HCAG_01667, HCAG_03976, HCAG_06816.
* D-Ribose 5-phosphate <=> D-Ribulose 5-phosphate (R01056, EC 5.3.1.6). Catalysed by ribose 5-phosphate isomerase A: HCAG_04939.
* D-Glyceraldehyde 3-phosphate + Sedoheptulose 7-phosphate <=> D-Erythrose 4-phosphate + D-Fructose 6-phosphate. Sedoheptulose 7-phosphate + D-Glyceraldehyde 3-phosphate <=> D-Erythrose 4-phosphate + D-Fructose 6-phosphate (R08575, EC 2.2.1.2). Catalysed by transaldolase: HCAG_00638.
* D-Fructose 6-phosphate <=> D-Fructose 1,6-bisphosphate. D-Fructose 1,6-bisphosphate + H2O <=> D-Fructose 6-phosphate + Orthophosphate (R00762, EC 3.1.3.11). Catalysed by fructose-1,6-bisphosphatase I: HCAG_03322.
* L-2-Aminoadipate <=> 2-Oxoadipate. L-2-Aminoadipate + 2-Oxoglutarate <=> 2-Oxoadipate + L-Glutamate (R01939, EC 2.6.1.39). Catalysed by aromatic amino acid aminotransferase I / 2-aminoadipate transaminase: HCAG_04617.
* 2-Oxoadipate <=> Glutaryl-CoA. 2-Oxoadipate + CoA + NAD+ <=> Glutaryl-CoA + CO2 + NADH + H+ (R01933, EC 1.2.1.-). Catalysed by dihydrolipoyl dehydrogenase: HCAG_08825; 2-oxoglutarate dehydrogenase E2 component (dihydrolipoamide succinyltransferase): HCAG_03522.
* Glutaryl-CoA <=> Crotonoyl-CoA. Glutaryl-CoA + Electron-transferring flavoprotein <=> Crotonoyl-CoA + Reduced electron-transferring flavoprotein + CO2 (R02488, EC 1.3.8.6). Catalysed by glutaryl-CoA dehydrogenase: HCAG_07906.
* L-2-Aminoadipate <=> L-2-Aminoadipate adenylate. L-2-Aminoadipate + ATP <=> L-2-Aminoadipate adenylate + Diphosphate (R03098, EC 1.2.1.95). Catalysed by L-2-aminoadipate reductase: HCAG_09107.
* L-2-Aminoadipate adenylate <=> alpha-Aminoadipoyl-S-acyl enzyme. L-2-Aminoadipate adenylate + Holo-Lys2 <=> alpha-Aminoadipoyl-S-acyl enzyme + AMP (R04863, EC 1.2.1.95). Catalysed by L-2-aminoadipate reductase: HCAG_09107.
* alpha-Aminoadipoyl-S-acyl enzyme <=> L-2-Aminoadipate 6-semialdehyde. alpha-Aminoadipoyl-S-acyl enzyme + NADPH + H+ <=> L-2-Aminoadipate 6-semialdehyde + Holo-Lys2 + NADP+ (R04390, EC 1.2.1.95). Catalysed by L-2-aminoadipate reductase: HCAG_09107.
* N6-(L-1,3-Dicarboxypropyl)-L-lysine <=> L-Lysine. N6-(L-1,3-Dicarboxypropyl)-L-lysine + NAD+ + H2O <=> L-Lysine + 2-Oxoglutarate + NADH + H+ (R00715, EC 1.5.1.7). Catalysed by saccharopine dehydrogenase (NAD+, L-lysine forming): HCAG_01145.
* L-2-Aminoadipate 6-semialdehyde <=> N6-(L-1,3-Dicarboxypropyl)-L-lysine. N6-(L-1,3-Dicarboxypropyl)-L-lysine + NADP+ + H2O <=> L-Glutamate + L-2-Aminoadipate 6-semialdehyde + NADPH + H+ (R02315, EC 1.5.1.10). Catalysed by saccharopine dehydrogenase (NADP+, L-glutamate forming): HCAG_01575.
* Cephalosporin C <=> (7R)-7-(5-Carboxy-5-oxopentanoyl)aminocephalosporinate. Cephalosporin C + H2O + Oxygen <=> (7R)-7-(5-Carboxy-5-oxopentanoyl)aminocephalosporinate + Ammonia + Hydrogen peroxide (R07400, EC 1.4.3.3). Catalysed by D-amino-acid oxidase: HCAG_00881, HCAG_03187.
* S-Adenosyl-L-methionine <=> S-Adenosylmethioninamine. S-Adenosyl-L-methionine + H+ <=> S-Adenosylmethioninamine + CO2 (R00178, EC 4.1.1.50). Catalysed by S-adenosylmethionine decarboxylase: HCAG_00555.
* L-Arginine <=> Urea + L-Ornithine. L-Arginine + H2O <=> L-Ornithine + Urea (R00551, EC 3.5.3.1). Catalysed by arginase: HCAG_00035.
* Prephenate <=> 3-(4-Hydroxyphenyl)pyruvate. Prephenate + NADP+ <=> 3-(4-Hydroxyphenyl)pyruvate + CO2 + NADPH + H+ (R01730, EC 1.3.1.13). Catalysed by prephenate dehydrogenase (NADP+): HCAG_08076.
* Isocitrate <=> 2-Oxoglutarate. Isocitrate + NAD+ <=> 2-Oxoglutarate + CO2 + NADH + H+ (R00709, EC 1.1.1.41). Catalysed by isocitrate dehydrogenase (NAD+): HCAG_04093.
* Isocitrate <=> Oxalosuccinate. Isocitrate + NADP+ <=> Oxalosuccinate + NADPH + H+ (R01899, EC 1.1.1.42). Catalysed by isocitrate dehydrogenase: HCAG_04358.
* Oxalosuccinate <=> 2-Oxoglutarate. Oxalosuccinate <=> 2-Oxoglutarate + CO2 (R00268, EC 1.1.1.42). Catalysed by isocitrate dehydrogenase: HCAG_04358.
* (S)-Malate <=> Fumarate. (S)-Malate <=> Fumarate + H2O (R01082, EC 4.2.1.2). Catalysed by fumarate hydratase, class II: HCAG_08493.
* D-Glucose 1-phosphate <=> ADP-glucose. ADP-glucose + H2O <=> AMP + D-Glucose 1-phosphate (R00951, EC 3.6.1.21). Catalysed by ADP-sugar diphosphatase: HCAG_08405.
* D-Glucose 1-phosphate <=> alpha-D-Glucose 6-phosphate (R00959, EC 5.4.2.2). Catalysed by phosphoglucomutase: HCAG_08808, HCAG_08824.
* alpha-D-Glucose 6-phosphate <=> beta-D-Glucose 6-phosphate (R02739, EC 5.1.3.15, 5.3.1.9). Catalysed by glucose-6-phosphate 1-epimerase: HCAG_06192; glucose-6-phosphate isomerase: HCAG_08202.
* beta-D-Glucose 6-phosphate <=> D-Glucono-1,5-lactone 6-phosphate. beta-D-Glucose 6-phosphate + NADP+ <=> D-Glucono-1,5-lactone 6-phosphate + NADPH + H+ (R02736, EC 1.1.1.363, 1.1.1.49). Catalysed by glucose-6-phosphate 1-dehydrogenase: HCAG_04329.
* D-Glucono-1,5-lactone 6-phosphate <=> 6-Phospho-D-gluconate. D-Glucono-1,5-lactone 6-phosphate + H2O <=> 6-Phospho-D-gluconate (R02035, EC 3.1.1.31). Catalysed by 6-phosphogluconolactonase: HCAG_04762.
* 6-Phospho-D-gluconate <=> D-Ribulose 5-phosphate. 6-Phospho-D-gluconate + NADP+ <=> D-Ribulose 5-phosphate + CO2 + NADPH + H+ (R01528, EC 1.1.1.44). Catalysed by 6-phosphogluconate dehydrogenase: HCAG_05884.
* 6-Phospho-D-gluconate <=> D-Ribulose 5-phosphate. 6-Phospho-D-gluconate + NAD+ <=> D-Ribulose 5-phosphate + CO2 + NADH + H+ (R10221, EC 1.1.1.343). Catalysed by 6-phosphogluconate dehydrogenase: HCAG_05884.
* beta-D-Glucose 6-phosphate <=> D-Glucono-1,5-lactone 6-phosphate. beta-D-Glucose 6-phosphate + NAD+ <=> D-Glucono-1,5-lactone 6-phosphate + NADH + H+ (R10907, EC 1.1.1.363). Catalysed by glucose-6-phosphate 1-dehydrogenase: HCAG_04329.
* alpha-D-Glucose 6-phosphate <=> beta-D-Fructose 6-phosphate (R02740, EC 5.3.1.9). Catalysed by glucose-6-phosphate isomerase: HCAG_08202.
* alpha-D-Glucose 6-phosphate <=> D-Fructose 6-phosphate (R13199, EC 5.3.1.9). Catalysed by glucose-6-phosphate isomerase: HCAG_08202.
* D-Glucose 1-phosphate <=> D-Glucose 6-phosphate (R08639, EC 5.4.2.2). Catalysed by phosphoglucomutase: HCAG_08808, HCAG_08824.
* D-Glucose 6-phosphate <=> D-Glucose. ATP + D-Glucose <=> ADP + D-Glucose 6-phosphate (R00299, EC 2.7.1.1). Catalysed by hexokinase: HCAG_03191, HCAG_03661, HCAG_08145.
* D-Glucono-1,5-lactone <=> D-Gluconic acid. D-Glucono-1,5-lactone + H2O <=> D-Gluconic acid (R01519, EC 3.1.1.17). Catalysed by gluconolactonase: HCAG_03025.
* D-Gluconic acid <=> 6-Phospho-D-gluconate. ATP + D-Gluconic acid <=> ADP + 6-Phospho-D-gluconate (R01737, EC 2.7.1.12). Catalysed by gluconokinase: HCAG_01490.
* D-Glucose 6-phosphate <=> D-Fructose 6-phosphate (R00771, EC 5.3.1.9). Catalysed by glucose-6-phosphate isomerase: HCAG_08202.
* 1D-myo-Inositol 3-phosphate <=> myo-Inositol. 1D-myo-Inositol 3-phosphate + H2O <=> myo-Inositol + Orthophosphate (R01187, EC 3.1.3.25). Catalysed by myo-inositol-1(or 4)-monophosphatase: HCAG_07641.
* Starch <=> D-Glucose 1-phosphate. Starch + Orthophosphate <=> Amylose + D-Glucose 1-phosphate (R02111, EC 2.4.1.1). Catalysed by glycogen phosphorylase: HCAG_08447; glycogen debranching enzyme: HCAG_03268.
* Starch <=> Maltose + Dextrin. Starch <=> Dextrin + Maltose (R02112, EC 3.2.1.1). Catalysed by alpha-amylase: HCAG_01582, HCAG_02297, HCAG_04534.
* Maltodextrin <=> Maltose. Maltodextrin + H2O <=> Maltose (R11262, EC 3.2.1.1). Catalysed by alpha-amylase: HCAG_01582, HCAG_02297, HCAG_04534.
* alpha,alpha-Trehalose <=> D-Glucose. alpha,alpha-Trehalose + H2O <=> 2 D-Glucose (R00010, EC 3.2.1.28). Catalysed by alpha,alpha-trehalase: HCAG_05574, HCAG_06183; alpha,alpha-trehalase: HCAG_07579.
* L-Homoserine <=> O-Succinyl-L-homoserine. Succinyl-CoA + L-Homoserine <=> CoA + O-Succinyl-L-homoserine (R01777, EC 2.3.1.46). Catalysed by homoserine O-acetyltransferase/O-succinyltransferase: HCAG_01437.
* O-Succinyl-L-homoserine <=> Succinate + L-Cystathionine. O-Succinyl-L-homoserine + L-Cysteine <=> L-Cystathionine + Succinate (R03260, EC 2.5.1.48). Catalysed by cystathionine gamma-synthase: HCAG_03540.
* Succinate <=> Succinyl-CoA. GTP + Succinate + CoA <=> GDP + Orthophosphate + Succinyl-CoA (R00432, EC 6.2.1.4). Catalysed by succinyl-CoA synthetase beta subunit: HCAG_07697.
* Succinate <=> Succinyl-CoA. ITP + Succinate + CoA <=> IDP + Orthophosphate + Succinyl-CoA (R00727, EC 6.2.1.4). Catalysed by succinyl-CoA synthetase beta subunit: HCAG_07697.
* Succinate <=> Fumarate. Quinone + Succinate <=> Hydroquinone + Fumarate (R02164, EC 1.3.5.1). Catalysed by succinate dehydrogenase (ubiquinone) flavoprotein subunit: HCAG_06317; succinate dehydrogenase (ubiquinone) iron-sulfur subunit: HCAG_03263; succinate dehydrogenase (ubiquinone) cytochrome b560 subunit: HCAG_00596, HCAG_03426; succinate dehydrogenase (ubiquinone) membrane anchor subunit: HCAG_02344.
* L-Threonine <=> Glycine. L-Threonine <=> Glycine + Acetaldehyde (R00751, EC 4.1.2.48). Catalysed by threonine aldolase: HCAG_04514, HCAG_07205, HCAG_08470.
* L-Threonine <=> 2-Oxobutanoate. L-Threonine <=> 2-Oxobutanoate + Ammonia (R00996, EC 4.3.1.19). Catalysed by threonine dehydratase: HCAG_06253, HCAG_08889; L-serine/L-threonine ammonia-lyase: HCAG_04242.
* Fe-coproporphyrin III <=> Coproporphyrin III. Fe-coproporphyrin III + 2 H+ <=> Coproporphyrin III + Fe2+ (R11329, EC 4.99.1.9). Catalysed by protoporphyrin/coproporphyrin ferrochelatase: HCAG_02951.
* Aminofructose 6-phosphate <=> Iminoerythrose 4-phosphate. Aminofructose 6-phosphate + D-Ribose 5-phosphate <=> Iminoerythrose 4-phosphate + Sedoheptulose 7-phosphate (R06590, EC 2.2.1.1). Catalysed by transketolase: HCAG_05000.
* Cadaverine <=> 5-Aminopentanal. Cadaverine + H2O + Oxygen <=> 5-Aminopentanal + Ammonia + Hydrogen peroxide (R06740, EC 1.4.3.21). Catalysed by primary-amine oxidase: HCAG_01864, HCAG_07191, HCAG_07301, HCAG_07466.
* AMP <=> ADP. ADP + H2O <=> AMP + Orthophosphate (R00122, EC 3.6.1.5). Catalysed by Golgi apyrase: HCAG_00911.
* AMP <=> ADP. ATP + AMP <=> 2 ADP (R00127, EC 2.7.4.3). Catalysed by adenylate kinase: HCAG_09104; adenylate kinase: HCAG_03103.
* AMP <=> IMP. AMP + H2O <=> IMP + Ammonia (R00181, EC 3.5.4.6). Catalysed by AMP deaminase: HCAG_01878.
* IMP <=> 1-(5'-Phosphoribosyl)-5-formamido-4-imidazolecarboxamide. IMP + H2O <=> 1-(5'-Phosphoribosyl)-5-formamido-4-imidazolecarboxamide (R01127, EC 3.5.4.10). Catalysed by phosphoribosylaminoimidazolecarboxamide formyltransferase / IMP cyclohydrolase: HCAG_04224.
* IMP <=> Xanthosine 5'-phosphate. IMP + NAD+ + H2O <=> Xanthosine 5'-phosphate + NADH + H+ (R01130, EC 1.1.1.205). Catalysed by IMP dehydrogenase: HCAG_04495.
* Xanthosine <=> Xanthine. Xanthosine + Orthophosphate <=> Xanthine + alpha-D-Ribose 1-phosphate (R02297, EC 2.4.2.1). Catalysed by purine-nucleoside phosphorylase: HCAG_06908.
* AMP <=> ADP. Nucleoside triphosphate + AMP <=> NDP + ADP (R00333, EC 2.7.4.10). Catalysed by nucleoside-triphosphate--adenylate kinase: HCAG_04791.
* L-Asparagine <=> L-Aspartate. L-Asparagine + H2O <=> L-Aspartate + Ammonia (R00485, EC 3.5.1.1). Catalysed by L-asparaginase: HCAG_05855.
* Sulfate <=> Adenylyl sulfate. ATP + Sulfate <=> Diphosphate + Adenylyl sulfate (R00529, EC 2.7.7.4). Catalysed by sulfate adenylyltransferase: HCAG_01212.
* L-Asparagine <=> L-Aspartate. ATP + L-Aspartate + L-Glutamine + H2O <=> AMP + Diphosphate + L-Asparagine + L-Glutamate (R00578, EC 6.3.5.4). Catalysed by asparagine synthase (glutamine-hydrolysing): HCAG_03447.
* N-Acetylornithine <=> L-Ornithine. N-Acetylornithine + H2O <=> Acetate + L-Ornithine (R00669, EC 3.5.1.16). Catalysed by acetylornithine deacetylase: HCAG_04183.
* Ethanol <=> Acetaldehyde. Ethanol + NAD+ <=> Acetaldehyde + NADH + H+ (R00754, EC 1.1.1.1). Catalysed by S-(hydroxymethyl)glutathione dehydrogenase / alcohol dehydrogenase: HCAG_07206; alcohol dehydrogenase, propanol-preferring: HCAG_06397, HCAG_08561.
* 5-Phosphoribosylamine <=> 5-Phospho-alpha-D-ribose 1-diphosphate. 5-Phosphoribosylamine + Diphosphate + L-Glutamate <=> L-Glutamine + 5-Phospho-alpha-D-ribose 1-diphosphate + H2O (R01072, EC 2.4.2.14). Catalysed by amidophosphoribosyltransferase: HCAG_05097.
* L-Leucine <=> 4-Methyl-2-oxopentanoate. L-Leucine + 2-Oxoglutarate <=> 4-Methyl-2-oxopentanoate + L-Glutamate (R01090, EC 2.6.1.42). Catalysed by branched-chain amino acid aminotransferase: HCAG_03302, HCAG_08945.
* Butanoyl-CoA <=> Crotonoyl-CoA. Butanoyl-CoA + FAD <=> FADH2 + Crotonoyl-CoA (R01175, EC 1.3.8.7). Catalysed by acyl-CoA dehydrogenase: HCAG_08510, HCAG_08647.
* alpha-D-Glucose <=> beta-D-Glucose (R01602, EC 5.1.3.3). Catalysed by aldose 1-epimerase: HCAG_03492, HCAG_06806.
* beta-D-Glucose <=> beta-D-Glucose 6-phosphate. ATP + beta-D-Glucose <=> ADP + beta-D-Glucose 6-phosphate (R01600, EC 2.7.1.1). Catalysed by hexokinase: HCAG_03191, HCAG_03661, HCAG_08145.
* Apo-[acyl-carrier protein] <=> Acyl-carrier protein. CoA + Apo-[acyl-carrier protein] <=> Adenosine 3',5'-bisphosphate + Acyl-carrier protein (R01625, EC 2.7.8.7). Catalysed by holo-[acyl-carrier protein] synthase: HCAG_08024.
* alpha-D-Glucose <=> alpha-D-Glucose 6-phosphate. ATP + alpha-D-Glucose <=> ADP + alpha-D-Glucose 6-phosphate (R01786, EC 2.7.1.1). Catalysed by hexokinase: HCAG_03191, HCAG_03661, HCAG_08145.
* Homoisocitrate <=> 2-Oxoadipate. Homoisocitrate + NAD+ <=> 2-Oxoadipate + CO2 + NADH + H+ (R01934, EC 1.1.1.87). Catalysed by homoisocitrate dehydrogenase: HCAG_07785.
* N-Acetylornithine <=> N-Acetyl-L-glutamate 5-semialdehyde. N-Acetylornithine + 2-Oxoglutarate <=> N-Acetyl-L-glutamate 5-semialdehyde + L-Glutamate (R02283, EC 2.6.1.11). Catalysed by acetylornithine aminotransferase: HCAG_03801.
* Prunasin <=> Mandelonitrile. Prunasin + H2O <=> Mandelonitrile + D-Glucose (R02558, EC 3.2.1.21). Catalysed by beta-glucosidase: HCAG_00193, HCAG_05085, HCAG_05769.
* Prunasin <=> Amygdalin. Prunasin + D-Glucose <=> Amygdalin + H2O (R02985, EC 3.2.1.21). Catalysed by beta-glucosidase: HCAG_00193, HCAG_05085, HCAG_05769.
* (S)-3-Hydroxybutanoyl-CoA <=> Crotonoyl-CoA. (S)-3-Hydroxybutanoyl-CoA <=> Crotonoyl-CoA + H2O (R03026, EC 4.2.1.17). Catalysed by enoyl-CoA hydratase: HCAG_08058.
* (S)-2-Methylbutanoyl-CoA <=> 2-Methylbut-2-enoyl-CoA. (S)-2-Methylbutanoyl-CoA + Acceptor <=> 2-Methylbut-2-enoyl-CoA + Reduced acceptor (R03172, EC 1.3.8.7). Catalysed by acyl-CoA dehydrogenase: HCAG_08510, HCAG_08647.
* Links (S)-2-Methylbutanoyl-CoA and CoA. (S)-2-Methylbutanoyl-CoA + Enzyme N6-(dihydrolipoyl)lysine <=> CoA + [Dihydrolipoyllysine-residue (2-methylpropanoyl)transferase] S-(2-methylbutanoyl)dihydrolipoyllysine (R03174, EC 2.3.1.168). Catalysed by 2-oxoisovalerate dehydrogenase E2 component (dihydrolipoyl transacylase): HCAG_01491.
* Lathosterol <=> 5alpha-Cholest-8-en-3beta-ol (R03353, EC 5.3.3.5). Catalysed by cholestenol Delta-isomerase: HCAG_06820.
* 5-Phosphoribosylamine <=> 5'-Phosphoribosylglycinamide. ATP + 5-Phosphoribosylamine + Glycine <=> ADP + Orthophosphate + 5'-Phosphoribosylglycinamide (R04144, EC 6.3.4.13). Catalysed by phosphoribosylamine--glycine ligase / phosphoribosylformylglycinamidine cyclo-ligase: HCAG_08689.
* 5'-Phosphoribosylglycinamide <=> 5'-Phosphoribosyl-N-formylglycinamide. 10-Formyltetrahydrofolate + 5'-Phosphoribosylglycinamide <=> Tetrahydrofolate + 5'-Phosphoribosyl-N-formylglycinamide (R04325, EC 2.1.2.2). Catalysed by phosphoribosylglycinamide formyltransferase: HCAG_04774.
* 5'-Phosphoribosyl-N-formylglycinamide <=> 2-(Formamido)-N1-(5'-phosphoribosyl)acetamidine. ATP + 5'-Phosphoribosyl-N-formylglycinamide + L-Glutamine + H2O <=> ADP + Orthophosphate + 2-(Formamido)-N1-(5'-phosphoribosyl)acetamidine + L-Glutamate (R04463, EC 6.3.5.3). Catalysed by phosphoribosylformylglycinamidine synthase: HCAG_00440.
* 2-(Formamido)-N1-(5'-phosphoribosyl)acetamidine <=> Aminoimidazole ribotide. ATP + 2-(Formamido)-N1-(5'-phosphoribosyl)acetamidine <=> ADP + Orthophosphate + Aminoimidazole ribotide (R04208, EC 6.3.3.1). Catalysed by phosphoribosylamine--glycine ligase / phosphoribosylformylglycinamidine cyclo-ligase: HCAG_08689.
* 1-(5-Phospho-D-ribosyl)-5-amino-4-imidazolecarboxylate <=> Aminoimidazole ribotide. 1-(5-Phospho-D-ribosyl)-5-amino-4-imidazolecarboxylate <=> Aminoimidazole ribotide + CO2 (R04209, EC 4.1.1.21). Catalysed by phosphoribosylaminoimidazole carboxylase: HCAG_03809.
* 1-(5-Phospho-D-ribosyl)-5-amino-4-imidazolecarboxylate <=> 1-(5'-Phosphoribosyl)-5-amino-4-(N-succinocarboxamide)-imidazole. ATP + 1-(5-Phospho-D-ribosyl)-5-amino-4-imidazolecarboxylate + L-Aspartate <=> ADP + Orthophosphate + 1-(5'-Phosphoribosyl)-5-amino-4-(N-succinocarboxamide)-imidazole (R04591, EC 6.3.2.6). Catalysed by phosphoribosylaminoimidazole-succinocarboxamide synthase: HCAG_01176.
* 1-(5'-Phosphoribosyl)-5-amino-4-(N-succinocarboxamide)-imidazole <=> 1-(5'-Phosphoribosyl)-5-amino-4-imidazolecarboxamide. 1-(5'-Phosphoribosyl)-5-amino-4-(N-succinocarboxamide)-imidazole <=> Fumarate + 1-(5'-Phosphoribosyl)-5-amino-4-imidazolecarboxamide (R04559, EC 4.3.2.2). Catalysed by adenylosuccinate lyase: HCAG_01433.
* 1-(5'-Phosphoribosyl)-5-amino-4-imidazolecarboxamide <=> 1-(5'-Phosphoribosyl)-5-formamido-4-imidazolecarboxamide. 10-Formyltetrahydrofolate + 1-(5'-Phosphoribosyl)-5-amino-4-imidazolecarboxamide <=> Tetrahydrofolate + 1-(5'-Phosphoribosyl)-5-formamido-4-imidazolecarboxamide (R04560, EC 2.1.2.3). Catalysed by phosphoribosylaminoimidazolecarboxamide formyltransferase / IMP cyclohydrolase: HCAG_04224.
* (2S,3S)-3-Hydroxy-2-methylbutanoyl-CoA <=> 2-Methylbut-2-enoyl-CoA. (2S,3S)-3-Hydroxy-2-methylbutanoyl-CoA <=> 2-Methylbut-2-enoyl-CoA + H2O (R04204, EC 4.2.1.17). Catalysed by enoyl-CoA hydratase: HCAG_08058.
* Homoisocitrate <=> (Z)-But-1-ene-1,2,4-tricarboxylate. Homoisocitrate <=> (Z)-But-1-ene-1,2,4-tricarboxylate + H2O (R04371, EC 4.2.1.36). Catalysed by homoaconitate hydratase: HCAG_06854.
* Lathosterol <=> 7-Dehydrocholesterol. Lathosterol + 2 Ferrocytochrome b5 + Oxygen + 2 H+ <=> 7-Dehydrocholesterol + 2 Ferricytochrome b5 + 2 H2O (R07215, EC 1.14.19.20). Catalysed by Delta7-sterol 5-desaturase: HCAG_06888.
* Diplopterol <=> Squalene. Squalene + H2O <=> Diplopterol (R07323, EC 4.2.1.129). Catalysed by squalene-hopene/tetraprenyl-beta-curcumene cyclase: HCAG_06936.
* 1,7-Dimethylxanthine <=> 1,7-Dimethyluric acid. 1,7-Dimethylxanthine + Oxygen + H2O <=> 1,7-Dimethyluric acid + Hydrogen peroxide (R07977, EC 1.17.3.2). Catalysed by xanthine dehydrogenase/oxidase: HCAG_01659, HCAG_06867.
* Very-long-chain (3R)-3-hydroxyacyl-CoA <=> Very-long-chain 3-oxoacyl-CoA. Very-long-chain (3R)-3-hydroxyacyl-CoA + NADP+ <=> Very-long-chain 3-oxoacyl-CoA + NADPH + H+ (R10826, EC 1.1.1.330). Catalysed by 17beta-estradiol 17-dehydrogenase / very-long-chain 3-oxoacyl-CoA reductase: HCAG_07127.
* Very-long-chain (3R)-3-hydroxyacyl-CoA <=> Very-long-chain trans-2,3-dehydroacyl-CoA. Very-long-chain (3R)-3-hydroxyacyl-CoA <=> Very-long-chain trans-2,3-dehydroacyl-CoA + H2O (R10827, EC 4.2.1.134). Catalysed by very-long-chain (3R)-3-hydroxyacyl-CoA dehydratase: HCAG_01309.
* UDP-glucose <=> D-Glucose 1-phosphate. UTP + D-Glucose 1-phosphate <=> Diphosphate + UDP-glucose (R00289, EC 2.7.7.9). Catalysed by UTP--glucose-1-phosphate uridylyltransferase: HCAG_04467.
* UDP-glucose <=> Amylose. UDP-glucose + Amylose <=> UDP + Amylose (R00292, EC 2.4.1.11). Catalysed by glycogen synthase: HCAG_00415; glycogenin: HCAG_00217.
* D-Fructose <=> D-Fructose 6-phosphate. ATP + D-Fructose <=> ADP + D-Fructose 6-phosphate (R00760, EC 2.7.1.1). Catalysed by hexokinase: HCAG_03191, HCAG_03661, HCAG_08145.
* Sucrose <=> D-Fructose. Sucrose + H2O <=> D-Fructose + D-Glucose (R00801, EC 3.2.1.20). Catalysed by alpha-glucosidase: HCAG_01101, HCAG_02211.
* UDP-glucose <=> alpha,alpha'-Trehalose 6-phosphate. UDP-glucose + alpha-D-Glucose 6-phosphate <=> UDP + alpha,alpha'-Trehalose 6-phosphate (R02737, EC 2.4.1.15). Catalysed by trehalose 6-phosphate synthase: HCAG_05268; trehalose 6-phosphate synthase/phosphatase: HCAG_03480.
* alpha,alpha'-Trehalose 6-phosphate <=> alpha,alpha-Trehalose. alpha,alpha'-Trehalose 6-phosphate + H2O <=> alpha,alpha-Trehalose + Orthophosphate (R02778, EC 3.1.3.12). Catalysed by trehalose 6-phosphate synthase/phosphatase: HCAG_03480.
* (S)-3-Methyl-2-oxopentanoic acid + Enzyme N6-(lipoyl)lysine <=> [Dihydrolipoyllysine-residue (2-methylpropanoyl)transferase] S-(2-methylbutanoyl)dihydrolipoyllysine + CO2 (R04225, EC 1.2.4.4). Catalysed by 2-oxoisovalerate dehydrogenase E1 component subunit alpha: HCAG_05761; 2-oxoisovalerate dehydrogenase E1 component subunit beta: HCAG_03336.
* Episterol + 2 Ferrocytochrome b5 + Oxygen + 2 H+ <=> 5,7,24(28)-Ergostatrienol + 2 Ferricytochrome b5 + 2 H2O (R07505). Catalysed by Delta7-sterol 5-desaturase: HCAG_06888.
* Enzyme N6-(dihydrolipoyl)lysine + NAD+ <=> Enzyme N6-(lipoyl)lysine + NADH + H+ (R07618, EC 1.8.1.4). Catalysed by dihydrolipoyl dehydrogenase: HCAG_08825.

Other genes on the map:
* HCAG_02571: pyruvate decarboxylase [K01568; EC 4.1.1.1]
* HCAG_08778: pyruvate decarboxylase [K01568; EC 4.1.1.1]
* HCAG_08025: hypothetical protein [K19200]
* HCAG_05962: hypothetical protein [K20247; EC 4.4.1.36]
* HCAG_06406: hypothetical protein [K22337]

Modules complete in this genome:
* Valine/isoleucine biosynthesis, pyruvate => valine / 2-oxobutanoate => isoleucine (M00019)
* Shikimate pathway, phosphoenolpyruvate + erythrose-4P => chorismate (M00022)
* Tryptophan biosynthesis, chorismate => tryptophan (M00023)
* Phenylalanine biosynthesis, chorismate => phenylpyruvate => phenylalanine (M00024)
* C10-C20 isoprenoid biosynthesis, non-plant eukaryotes (M00367)
* Glyoxylate cycle (M00012)
* C5 isoprenoid biosynthesis, mevalonate pathway (M00095)
* Ergothioneine biosynthesis, fungi, histidine => ergothioneine (M01061)
